A KEGG organism pathway
Organism: Pseudomonas fulva (Prokaryotes > Bacteria > other Gammaproteobacteria > Pseudomonas)
The steps and any description are KEGG's general ones. This genome's genes are matched to them by orthology.

Reaction sequence 1:
Step 1: Acetyl-[acyl-carrier protein] + Malonyl-[acyl-carrier protein] => Acetoacetyl-[acp]. Acetyl-[acyl-carrier protein] + Malonyl-[acyl-carrier protein] <=> Acetoacetyl-[acp] + CO2 + Acyl-carrier protein (R04355, EC 2.3.1.179, 2.3.1.41). Catalysed by 3-oxoacyl-[acyl-carrier-protein] synthase I: Psefu_0439, Psefu_0451, Psefu_2587, Psefu_4371; 3-oxoacyl-[acyl-carrier-protein] synthase II: Psefu_0448, Psefu_2727.
Step 2: Acetoacetyl-[acp] => (3R)-3-Hydroxybutanoyl-[acyl-carrier protein]. (3R)-3-Hydroxybutanoyl-[acyl-carrier protein] + NADP+ <=> Acetoacetyl-[acp] + NADPH + H+ (R04533, EC 1.1.1.100). Catalysed by 3-oxoacyl-[acyl-carrier protein] reductase: Psefu_0449, Psefu_0531, Psefu_1209, Psefu_2729, Psefu_2786, Psefu_3541.
Step 3: (3R)-3-Hydroxybutanoyl-[acyl-carrier protein] => But-2-enoyl-[acyl-carrier protein]. (3R)-3-Hydroxybutanoyl-[acyl-carrier protein] <=> But-2-enoyl-[acyl-carrier protein] + H2O (R04428, EC 4.2.1.59). Catalysed by 3-hydroxyacyl-[acyl-carrier protein] dehydratase / trans-2-decenoyl-[acyl-carrier protein] isomerase: Psefu_2586; 3-hydroxyacyl-[acyl-carrier-protein] dehydratase: Psefu_3421.
Step 4: But-2-enoyl-[acyl-carrier protein] => Butyryl-[acp]. Butyryl-[acp] + NAD+ <=> But-2-enoyl-[acyl-carrier protein] + NADH + H+ (R04429, EC 1.3.1.9). Catalysed by enoyl-[acyl-carrier protein] reductase / trans-2-enoyl-CoA reductase (NAD+): Psefu_1652.
Step 5: Butyryl-[acp] + Malonyl-[acyl-carrier protein] => 3-Oxohexanoyl-[acp]. Butyryl-[acp] + Malonyl-[acyl-carrier protein] <=> 3-Oxohexanoyl-[acp] + CO2 + Acyl-carrier protein (R04952, EC 2.3.1.179, 2.3.1.41). Catalysed by 3-oxoacyl-[acyl-carrier-protein] synthase I: Psefu_0439, Psefu_0451, Psefu_2587, Psefu_4371; 3-oxoacyl-[acyl-carrier-protein] synthase II: Psefu_0448, Psefu_2727.
Step 6: 3-Oxohexanoyl-[acp] => (3R)-3-Hydroxyhexanoyl-[acyl-carrier protein]. (3R)-3-Hydroxyhexanoyl-[acyl-carrier protein] + NADP+ <=> 3-Oxohexanoyl-[acp] + NADPH + H+ (R04953, EC 1.1.1.100). Catalysed by 3-oxoacyl-[acyl-carrier protein] reductase: Psefu_0449, Psefu_0531, Psefu_1209, Psefu_2729, Psefu_2786, Psefu_3541.
Step 7: (3R)-3-Hydroxyhexanoyl-[acyl-carrier protein] => trans-Hex-2-enoyl-[acp]. (3R)-3-Hydroxyhexanoyl-[acyl-carrier protein] <=> trans-Hex-2-enoyl-[acp] + H2O (R04954, EC 4.2.1.59). Catalysed by 3-hydroxyacyl-[acyl-carrier protein] dehydratase / trans-2-decenoyl-[acyl-carrier protein] isomerase: Psefu_2586; 3-hydroxyacyl-[acyl-carrier-protein] dehydratase: Psefu_3421.
Step 8: trans-Hex-2-enoyl-[acp] => Hexanoyl-[acp]. Hexanoyl-[acp] + NAD+ <=> trans-Hex-2-enoyl-[acp] + NADH + H+ (R04955, EC 1.3.1.9). Catalysed by enoyl-[acyl-carrier protein] reductase / trans-2-enoyl-CoA reductase (NAD+): Psefu_1652.
Step 9: Hexanoyl-[acp] + Malonyl-[acyl-carrier protein] => 3-Oxooctanoyl-[acp]. Hexanoyl-[acp] + Malonyl-[acyl-carrier protein] <=> 3-Oxooctanoyl-[acp] + CO2 + Acyl-carrier protein (R04957, EC 2.3.1.179, 2.3.1.41). Catalysed by 3-oxoacyl-[acyl-carrier-protein] synthase I: Psefu_0439, Psefu_0451, Psefu_2587, Psefu_4371; 3-oxoacyl-[acyl-carrier-protein] synthase II: Psefu_0448, Psefu_2727.
Step 10: 3-Oxooctanoyl-[acp] => (3R)-3-Hydroxyoctanoyl-[acyl-carrier protein]. (3R)-3-Hydroxyoctanoyl-[acyl-carrier protein] + NADP+ <=> 3-Oxooctanoyl-[acp] + NADPH + H+ (R04536, EC 1.1.1.100). Catalysed by 3-oxoacyl-[acyl-carrier protein] reductase: Psefu_0449, Psefu_0531, Psefu_1209, Psefu_2729, Psefu_2786, Psefu_3541.
Step 11: (3R)-3-Hydroxyoctanoyl-[acyl-carrier protein] => trans-Oct-2-enoyl-[acp]. (3R)-3-Hydroxyoctanoyl-[acyl-carrier protein] <=> trans-Oct-2-enoyl-[acp] + H2O (R04537, EC 4.2.1.59). Catalysed by 3-hydroxyacyl-[acyl-carrier protein] dehydratase / trans-2-decenoyl-[acyl-carrier protein] isomerase: Psefu_2586; 3-hydroxyacyl-[acyl-carrier-protein] dehydratase: Psefu_3421.
Step 12: trans-Oct-2-enoyl-[acp] => Octanoyl-[acp]. Octanoyl-[acp] + NAD+ <=> trans-Oct-2-enoyl-[acp] + NADH + H+ (R04958, EC 1.3.1.9). Catalysed by enoyl-[acyl-carrier protein] reductase / trans-2-enoyl-CoA reductase (NAD+): Psefu_1652.
Step 13: Octanoyl-[acp] + Malonyl-[acyl-carrier protein] => 3-Oxodecanoyl-[acp]. Octanoyl-[acp] + Malonyl-[acyl-carrier protein] <=> 3-Oxodecanoyl-[acp] + CO2 + Acyl-carrier protein (R04960, EC 2.3.1.179, 2.3.1.41). Catalysed by 3-oxoacyl-[acyl-carrier-protein] synthase I: Psefu_0439, Psefu_0451, Psefu_2587, Psefu_4371; 3-oxoacyl-[acyl-carrier-protein] synthase II: Psefu_0448, Psefu_2727.
Step 14: 3-Oxodecanoyl-[acp] => (3R)-3-Hydroxydecanoyl-[acyl-carrier protein]. (3R)-3-Hydroxydecanoyl-[acyl-carrier protein] + NADP+ <=> 3-Oxodecanoyl-[acp] + NADPH (R04534, EC 1.1.1.100). Catalysed by 3-oxoacyl-[acyl-carrier protein] reductase: Psefu_0449, Psefu_0531, Psefu_1209, Psefu_2729, Psefu_2786, Psefu_3541.
Step 15: (3R)-3-Hydroxydecanoyl-[acyl-carrier protein] => trans-Dec-2-enoyl-[acp]. (3R)-3-Hydroxydecanoyl-[acyl-carrier protein] <=> trans-Dec-2-enoyl-[acp] + H2O (R04535, EC 4.2.1.59). Catalysed by 3-hydroxyacyl-[acyl-carrier protein] dehydratase / trans-2-decenoyl-[acyl-carrier protein] isomerase: Psefu_2586; 3-hydroxyacyl-[acyl-carrier-protein] dehydratase: Psefu_3421.
Step 16: trans-Dec-2-enoyl-[acp] => Decanoyl-[acp]. Decanoyl-[acp] + NAD+ <=> trans-Dec-2-enoyl-[acp] + NADH + H+ (R04961, EC 1.3.1.9). Catalysed by enoyl-[acyl-carrier protein] reductase / trans-2-enoyl-CoA reductase (NAD+): Psefu_1652.
Step 17: Decanoyl-[acp] + Malonyl-[acyl-carrier protein] => 3-Oxododecanoyl-[acp]. Decanoyl-[acp] + Malonyl-[acyl-carrier protein] <=> 3-Oxododecanoyl-[acp] + CO2 + Acyl-carrier protein (R04963, EC 2.3.1.179, 2.3.1.41). Catalysed by 3-oxoacyl-[acyl-carrier-protein] synthase I: Psefu_0439, Psefu_0451, Psefu_2587, Psefu_4371; 3-oxoacyl-[acyl-carrier-protein] synthase II: Psefu_0448, Psefu_2727.
Step 18: 3-Oxododecanoyl-[acp] => (3R)-3-Hydroxydodecanoyl-[acyl-carrier protein]. (3R)-3-Hydroxydodecanoyl-[acyl-carrier protein] + NADP+ <=> 3-Oxododecanoyl-[acp] + NADPH + H+ (R04964, EC 1.1.1.100). Catalysed by 3-oxoacyl-[acyl-carrier protein] reductase: Psefu_0449, Psefu_0531, Psefu_1209, Psefu_2729, Psefu_2786, Psefu_3541.
Step 19: (3R)-3-Hydroxydodecanoyl-[acyl-carrier protein] => trans-Dodec-2-enoyl-[acp]. (3R)-3-Hydroxydodecanoyl-[acyl-carrier protein] <=> trans-Dodec-2-enoyl-[acp] + H2O (R04965, EC 4.2.1.59). Catalysed by 3-hydroxyacyl-[acyl-carrier protein] dehydratase / trans-2-decenoyl-[acyl-carrier protein] isomerase: Psefu_2586; 3-hydroxyacyl-[acyl-carrier-protein] dehydratase: Psefu_3421.
Step 20: trans-Dodec-2-enoyl-[acp] => Dodecanoyl-[acyl-carrier protein]. Dodecanoyl-[acyl-carrier protein] + NAD+ <=> trans-Dodec-2-enoyl-[acp] + NADH + H+ (R04724, EC 1.3.1.9). Catalysed by enoyl-[acyl-carrier protein] reductase / trans-2-enoyl-CoA reductase (NAD+): Psefu_1652.
Step 21: Dodecanoyl-[acyl-carrier protein] + Malonyl-[acyl-carrier protein] => 3-Oxotetradecanoyl-[acp]. Dodecanoyl-[acyl-carrier protein] + Malonyl-[acyl-carrier protein] <=> 3-Oxotetradecanoyl-[acp] + CO2 + Acyl-carrier protein (R04726, EC 2.3.1.179, 2.3.1.41). Catalysed by 3-oxoacyl-[acyl-carrier-protein] synthase I: Psefu_0439, Psefu_0451, Psefu_2587, Psefu_4371; 3-oxoacyl-[acyl-carrier-protein] synthase II: Psefu_0448, Psefu_2727.
Step 22: 3-Oxotetradecanoyl-[acp] => (3R)-3-Hydroxytetradecanoyl-[acyl-carrier protein]. (3R)-3-Hydroxytetradecanoyl-[acyl-carrier protein] + NADP+ <=> 3-Oxotetradecanoyl-[acp] + NADPH + H+ (R04566, EC 1.1.1.100). Catalysed by 3-oxoacyl-[acyl-carrier protein] reductase: Psefu_0449, Psefu_0531, Psefu_1209, Psefu_2729, Psefu_2786, Psefu_3541.
Step 23: (3R)-3-Hydroxytetradecanoyl-[acyl-carrier protein] => trans-Tetradec-2-enoyl-[acp]. (3R)-3-Hydroxytetradecanoyl-[acyl-carrier protein] <=> trans-Tetradec-2-enoyl-[acp] + H2O (R04568, EC 4.2.1.59). Catalysed by 3-hydroxyacyl-[acyl-carrier protein] dehydratase / trans-2-decenoyl-[acyl-carrier protein] isomerase: Psefu_2586; 3-hydroxyacyl-[acyl-carrier-protein] dehydratase: Psefu_3421.
Step 24: trans-Tetradec-2-enoyl-[acp] => Tetradecanoyl-[acp]. Tetradecanoyl-[acp] + NAD+ <=> trans-Tetradec-2-enoyl-[acp] + NADH + H+ (R04966, EC 1.3.1.9). Catalysed by enoyl-[acyl-carrier protein] reductase / trans-2-enoyl-CoA reductase (NAD+): Psefu_1652.
Step 25: Tetradecanoyl-[acp] + Malonyl-[acyl-carrier protein] => 3-Oxohexadecanoyl-[acp]. Tetradecanoyl-[acp] + Malonyl-[acyl-carrier protein] <=> 3-Oxohexadecanoyl-[acp] + CO2 + Acyl-carrier protein (R04968, EC 2.3.1.179, 2.3.1.41). Catalysed by 3-oxoacyl-[acyl-carrier-protein] synthase I: Psefu_0439, Psefu_0451, Psefu_2587, Psefu_4371; 3-oxoacyl-[acyl-carrier-protein] synthase II: Psefu_0448, Psefu_2727.
Step 26: 3-Oxohexadecanoyl-[acp] => (3R)-3-Hydroxypalmitoyl-[acyl-carrier protein]. (3R)-3-Hydroxypalmitoyl-[acyl-carrier protein] + NADP+ <=> 3-Oxohexadecanoyl-[acp] + NADPH + H+ (R04543, EC 1.1.1.100). Catalysed by 3-oxoacyl-[acyl-carrier protein] reductase: Psefu_0449, Psefu_0531, Psefu_1209, Psefu_2729, Psefu_2786, Psefu_3541.
Step 27: (3R)-3-Hydroxypalmitoyl-[acyl-carrier protein] => trans-Hexadec-2-enoyl-[acp]. (3R)-3-Hydroxypalmitoyl-[acyl-carrier protein] <=> trans-Hexadec-2-enoyl-[acp] + H2O (R04544, EC 4.2.1.59). Catalysed by 3-hydroxyacyl-[acyl-carrier protein] dehydratase / trans-2-decenoyl-[acyl-carrier protein] isomerase: Psefu_2586; 3-hydroxyacyl-[acyl-carrier-protein] dehydratase: Psefu_3421.
Step 28: trans-Hexadec-2-enoyl-[acp] => Hexadecanoyl-[acp]. Hexadecanoyl-[acp] + NAD+ <=> trans-Hexadec-2-enoyl-[acp] + NADH + H+ (R04969, EC 1.3.1.9). Catalysed by enoyl-[acyl-carrier protein] reductase / trans-2-enoyl-CoA reductase (NAD+): Psefu_1652.

Reaction sequence 2:
Step 1: Palmitoyl-CoA => trans-Hexadec-2-enoyl-CoA. Palmitoyl-CoA + FAD <=> trans-Hexadec-2-enoyl-CoA + FADH2 (R01279, EC 1.3.8.7, 1.3.99.-). Catalysed by acyl-CoA dehydrogenase: Psefu_2524, Psefu_2659; acyl-CoA dehydrogenase: Psefu_2684.
Step 2: trans-Hexadec-2-enoyl-CoA <=> (S)-3-Hydroxyhexadecanoyl-CoA. (S)-3-Hydroxyhexadecanoyl-CoA <=> trans-Hexadec-2-enoyl-CoA + H2O (R04738, EC 4.2.1.17). Catalysed by 3-hydroxyacyl-CoA dehydrogenase / enoyl-CoA hydratase / 3-hydroxybutyryl-CoA epimerase / enoyl-CoA isomerase: Psefu_2918.
Step 3: (S)-3-Hydroxyhexadecanoyl-CoA <=> 3-Oxopalmitoyl-CoA. (S)-3-Hydroxyhexadecanoyl-CoA + NAD+ <=> 3-Oxopalmitoyl-CoA + NADH + H+ (R04737, EC 1.1.1.35). Catalysed by 3-hydroxyacyl-CoA dehydrogenase / enoyl-CoA hydratase / 3-hydroxybutyryl-CoA epimerase / enoyl-CoA isomerase: Psefu_2918; 3-hydroxyacyl-CoA dehydrogenase: Psefu_1300.
Step 4: 3-Oxopalmitoyl-CoA <=> Tetradecanoyl-CoA + Acetyl-CoA. Tetradecanoyl-CoA + Acetyl-CoA <=> CoA + 3-Oxopalmitoyl-CoA (R03991, EC 2.3.1.16). Catalysed by acetyl-CoA acyltransferase: Psefu_2917.
Step 5: Tetradecanoyl-CoA => trans-Tetradec-2-enoyl-CoA. Tetradecanoyl-CoA + FAD <=> trans-Tetradec-2-enoyl-CoA + FADH2 (R03990, EC 1.3.8.7, 1.3.99.-). Catalysed by acyl-CoA dehydrogenase: Psefu_2524, Psefu_2659; acyl-CoA dehydrogenase: Psefu_2684.
Step 6: trans-Tetradec-2-enoyl-CoA <=> (S)-3-Hydroxytetradecanoyl-CoA. (S)-3-Hydroxytetradecanoyl-CoA <=> trans-Tetradec-2-enoyl-CoA + H2O (R04740, EC 4.2.1.17). Catalysed by 3-hydroxyacyl-CoA dehydrogenase / enoyl-CoA hydratase / 3-hydroxybutyryl-CoA epimerase / enoyl-CoA isomerase: Psefu_2918.
Step 7: (S)-3-Hydroxytetradecanoyl-CoA <=> 3-Oxotetradecanoyl-CoA. (S)-3-Hydroxytetradecanoyl-CoA + NAD+ <=> 3-Oxotetradecanoyl-CoA + NADH (R04739, EC 1.1.1.35). Catalysed by 3-hydroxyacyl-CoA dehydrogenase / enoyl-CoA hydratase / 3-hydroxybutyryl-CoA epimerase / enoyl-CoA isomerase: Psefu_2918; 3-hydroxyacyl-CoA dehydrogenase: Psefu_1300.
Step 8: 3-Oxotetradecanoyl-CoA <=> Lauroyl-CoA + Acetyl-CoA. Lauroyl-CoA + Acetyl-CoA <=> CoA + 3-Oxotetradecanoyl-CoA (R03858, EC 2.3.1.16). Catalysed by acetyl-CoA acyltransferase: Psefu_2917.
Step 9: Lauroyl-CoA => 2-trans-Dodecenoyl-CoA. Lauroyl-CoA + FAD <=> 2-trans-Dodecenoyl-CoA + FADH2 (R03857, EC 1.3.8.7, 1.3.99.-). Catalysed by acyl-CoA dehydrogenase: Psefu_2524, Psefu_2659; acyl-CoA dehydrogenase: Psefu_2684.
Step 10: 2-trans-Dodecenoyl-CoA <=> (S)-3-Hydroxydodecanoyl-CoA. (S)-3-Hydroxydodecanoyl-CoA <=> 2-trans-Dodecenoyl-CoA + H2O (R04170, EC 4.2.1.17). Catalysed by 3-hydroxyacyl-CoA dehydrogenase / enoyl-CoA hydratase / 3-hydroxybutyryl-CoA epimerase / enoyl-CoA isomerase: Psefu_2918.
Step 11: (S)-3-Hydroxydodecanoyl-CoA <=> 3-Oxododecanoyl-CoA. (S)-3-Hydroxydodecanoyl-CoA + NAD+ <=> 3-Oxododecanoyl-CoA + NADH + H+ (R04741, EC 1.1.1.35). Catalysed by 3-hydroxyacyl-CoA dehydrogenase / enoyl-CoA hydratase / 3-hydroxybutyryl-CoA epimerase / enoyl-CoA isomerase: Psefu_2918; 3-hydroxyacyl-CoA dehydrogenase: Psefu_1300.
Step 12: 3-Oxododecanoyl-CoA <=> Decanoyl-CoA + Acetyl-CoA. Decanoyl-CoA + Acetyl-CoA <=> CoA + 3-Oxododecanoyl-CoA (R04742, EC 2.3.1.16). Catalysed by acetyl-CoA acyltransferase: Psefu_2917.
Step 13: Decanoyl-CoA => trans-Dec-2-enoyl-CoA. Decanoyl-CoA + FAD <=> trans-Dec-2-enoyl-CoA + FADH2 (R04754, EC 1.3.8.7, 1.3.99.-). Catalysed by acyl-CoA dehydrogenase: Psefu_2524, Psefu_2659; acyl-CoA dehydrogenase: Psefu_2684.
Step 14: trans-Dec-2-enoyl-CoA <=> (S)-Hydroxydecanoyl-CoA. (S)-Hydroxydecanoyl-CoA <=> trans-Dec-2-enoyl-CoA + H2O (R04744, EC 4.2.1.17). Catalysed by 3-hydroxyacyl-CoA dehydrogenase / enoyl-CoA hydratase / 3-hydroxybutyryl-CoA epimerase / enoyl-CoA isomerase: Psefu_2918.
Step 15: (S)-Hydroxydecanoyl-CoA <=> 3-Oxodecanoyl-CoA. (S)-Hydroxydecanoyl-CoA + NAD+ <=> 3-Oxodecanoyl-CoA + NADH + H+ (R04743, EC 1.1.1.35). Catalysed by 3-hydroxyacyl-CoA dehydrogenase: Psefu_1300.
Step 16: 3-Oxodecanoyl-CoA <=> Octanoyl-CoA + Acetyl-CoA. Octanoyl-CoA + Acetyl-CoA <=> CoA + 3-Oxodecanoyl-CoA (R03778, EC 2.3.1.16). Catalysed by acetyl-CoA acyltransferase: Psefu_2917.
Step 17: Octanoyl-CoA => trans-Oct-2-enoyl-CoA. Octanoyl-CoA + FAD <=> trans-Oct-2-enoyl-CoA + FADH2 (R03777, EC 1.3.8.7, 1.3.99.-). Catalysed by acyl-CoA dehydrogenase: Psefu_2524, Psefu_2659; acyl-CoA dehydrogenase: Psefu_2684.
Step 18: trans-Oct-2-enoyl-CoA <=> (S)-3-Hydroxyoctanoyl-CoA. (S)-3-Hydroxyoctanoyl-CoA <=> trans-Oct-2-enoyl-CoA + H2O (R04746, EC 4.2.1.17). Catalysed by 3-hydroxyacyl-CoA dehydrogenase / enoyl-CoA hydratase / 3-hydroxybutyryl-CoA epimerase / enoyl-CoA isomerase: Psefu_2918.
Step 19: (S)-3-Hydroxyoctanoyl-CoA <=> 3-Oxooctanoyl-CoA. (S)-3-Hydroxyoctanoyl-CoA + NAD+ <=> 3-Oxooctanoyl-CoA + NADH + H+ (R04745, EC 1.1.1.35). Catalysed by 3-hydroxyacyl-CoA dehydrogenase / enoyl-CoA hydratase / 3-hydroxybutyryl-CoA epimerase / enoyl-CoA isomerase: Psefu_2918; 3-hydroxyacyl-CoA dehydrogenase: Psefu_1300.
Step 20: 3-Oxooctanoyl-CoA <=> Hexanoyl-CoA + Acetyl-CoA. Hexanoyl-CoA + Acetyl-CoA <=> CoA + 3-Oxooctanoyl-CoA (R04747, EC 2.3.1.16). Catalysed by acetyl-CoA acyltransferase: Psefu_2917.
Step 21: Hexanoyl-CoA => trans-Hex-2-enoyl-CoA. Hexanoyl-CoA + FAD <=> trans-Hex-2-enoyl-CoA + FADH2 (R04751, EC 1.3.8.7, 1.3.99.-). Catalysed by acyl-CoA dehydrogenase: Psefu_2524, Psefu_2659; acyl-CoA dehydrogenase: Psefu_2684.
Step 22: trans-Hex-2-enoyl-CoA <=> (S)-Hydroxyhexanoyl-CoA. (S)-Hydroxyhexanoyl-CoA <=> trans-Hex-2-enoyl-CoA + H2O (R04749, EC 4.2.1.17). Catalysed by 3-hydroxyacyl-CoA dehydrogenase / enoyl-CoA hydratase / 3-hydroxybutyryl-CoA epimerase / enoyl-CoA isomerase: Psefu_2918.
Step 23: (S)-Hydroxyhexanoyl-CoA <=> 3-Oxohexanoyl-CoA. (S)-Hydroxyhexanoyl-CoA + NAD+ <=> 3-Oxohexanoyl-CoA + NADH + H+ (R04748, EC 1.1.1.35). Catalysed by 3-hydroxyacyl-CoA dehydrogenase / enoyl-CoA hydratase / 3-hydroxybutyryl-CoA epimerase / enoyl-CoA isomerase: Psefu_2918; 3-hydroxyacyl-CoA dehydrogenase: Psefu_1300.
Step 24: 3-Oxohexanoyl-CoA <=> Butanoyl-CoA + Acetyl-CoA. Acetyl-CoA + Butanoyl-CoA <=> CoA + 3-Oxohexanoyl-CoA (R01177, EC 2.3.1.16, 2.3.1.9). Catalysed by acetyl-CoA C-acetyltransferase: Psefu_0532, Psefu_1720, Psefu_3385, Psefu_4042; acetyl-CoA acyltransferase: Psefu_2917.
Step 25: Butanoyl-CoA <=> Crotonoyl-CoA. Butanoyl-CoA + FAD <=> FADH2 + Crotonoyl-CoA (R01175, EC 1.3.8.7, 1.3.99.-). Catalysed by acyl-CoA dehydrogenase: Psefu_2524, Psefu_2659; acyl-CoA dehydrogenase: Psefu_2684.
Step 26: Crotonoyl-CoA <=> (S)-3-Hydroxybutanoyl-CoA. (S)-3-Hydroxybutanoyl-CoA <=> Crotonoyl-CoA + H2O (R03026, EC 4.2.1.17). Catalysed by 3-hydroxyacyl-CoA dehydrogenase / enoyl-CoA hydratase / 3-hydroxybutyryl-CoA epimerase / enoyl-CoA isomerase: Psefu_2918.
Step 27: (S)-3-Hydroxybutanoyl-CoA <=> Acetoacetyl-CoA. (S)-3-Hydroxybutanoyl-CoA + NAD+ <=> Acetoacetyl-CoA + NADH + H+ (R01975, EC 1.1.1.35). Catalysed by 3-hydroxyacyl-CoA dehydrogenase / enoyl-CoA hydratase / 3-hydroxybutyryl-CoA epimerase / enoyl-CoA isomerase: Psefu_2918; 3-hydroxyacyl-CoA dehydrogenase: Psefu_1300.
Step 28: Acetoacetyl-CoA <=> Acetyl-CoA. 2 Acetyl-CoA <=> CoA + Acetoacetyl-CoA (R00238, EC 2.3.1.16, 2.3.1.9). Catalysed by acetyl-CoA C-acetyltransferase: Psefu_0532, Psefu_1720, Psefu_3385, Psefu_4042; acetyl-CoA acyltransferase: Psefu_2917.

Reaction sequence 3 (genes listed for only part of it):
Step 1: Acetyl-CoA => Malonyl-CoA. ATP + Acetyl-CoA + HCO3- <=> ADP + Orthophosphate + Malonyl-CoA (R00742, EC 6.4.1.2). Catalysed by acetyl-CoA carboxylase, biotin carboxylase subunit: Psefu_4013; acetyl-CoA carboxylase carboxyl transferase subunit alpha: Psefu_3416; acetyl-CoA carboxylase carboxyl transferase subunit beta: Psefu_3067; acetyl-CoA carboxylase biotin carboxyl carrier protein: Psefu_4012; acetyl-CoA/propionyl-CoA/long-chain acyl-CoA carboxylase, biotin carboxylase, biotin carboxyl carrier protein: Psefu_0580.
Step 2: Malonyl-CoA => Malonyl-[acyl-carrier protein]. Malonyl-CoA + Acyl-carrier protein <=> CoA + Malonyl-[acyl-carrier protein] (R01626, EC 2.3.1.39). Catalysed by [acyl-carrier-protein] S-malonyltransferase: Psefu_2730.
Step 3: From the substrate of step 1: Acetyl-CoA => Acetyl-[acyl-carrier protein]. Reaction R01624. No gene is listed for this step.
Step 4: Acetyl-[acyl-carrier protein] + Malonyl-[acyl-carrier protein] => Acetoacetyl-[acp]. Reaction R04355 (Psefu_0439, Psefu_0451, Psefu_2587, Psefu_4371, Psefu_0448, Psefu_2727), as in step 1 of reaction sequence 1.
Alternative to steps 3-4: Acetyl-CoA + Malonyl-[acyl-carrier protein] => Acetoacetyl-[acp]. Acetyl-CoA + Malonyl-[acyl-carrier protein] <=> Acetoacetyl-[acp] + CoA + CO2 (R10707, EC 2.3.1.180). Catalysed by 3-oxoacyl-[acyl-carrier-protein] synthase III: Psefu_0435; acetoacetyl-[acyl-carrier protein] synthase: Psefu_4068.

Further reactions:
Hexadecanoic acid => Palmitoyl-CoA. ATP + Hexadecanoic acid + CoA <=> AMP + Palmitoyl-CoA + Diphosphate (R01280, EC 6.2.1.3). Catalysed by long-chain-fatty-acid---CoA ligase: Psefu_1571, Psefu_1572.
Hexadecanoyl-[acp] => 3-Oxostearoyl-[acp]. Hexadecanoyl-[acp] + Malonyl-[acyl-carrier protein] <=> 3-Oxostearoyl-[acp] + Acyl-carrier protein + CO2 (R07762, EC 2.3.1.179, 2.3.1.41). Catalysed by 3-oxoacyl-[acyl-carrier-protein] synthase I: Psefu_0439, Psefu_0451, Psefu_2587, Psefu_4371; 3-oxoacyl-[acyl-carrier-protein] synthase II: Psefu_0448, Psefu_2727.
3-Oxostearoyl-[acp] => (3R)-3-Hydroxyoctadecanoyl-[acyl-carrier protein]. 3-Oxostearoyl-[acp] + NADPH + H+ <=> (3R)-3-Hydroxyoctadecanoyl-[acyl-carrier protein] + NADP+ (R07763, EC 1.1.1.100). Catalysed by 3-oxoacyl-[acyl-carrier protein] reductase: Psefu_0449, Psefu_0531, Psefu_1209, Psefu_2729, Psefu_2786, Psefu_3541.
(3R)-3-Hydroxyoctadecanoyl-[acyl-carrier protein] => (2E)-Octadecenoyl-[acp]. (3R)-3-Hydroxyoctadecanoyl-[acyl-carrier protein] <=> (2E)-Octadecenoyl-[acp] + H2O (R07764, EC 2.3.1.-, 4.2.1.-). Catalysed by 3-hydroxyacyl-[acyl-carrier-protein] dehydratase: Psefu_3421.
Links Stearoyl-CoA and Oleoyl-CoA. Stearoyl-CoA + 2 Ferrocytochrome b5 + Oxygen + 2 H+ <=> Oleoyl-CoA + 2 Ferricytochrome b5 + 2 H2O (R02222, EC 1.14.19.1). Catalysed by stearoyl-CoA desaturase (Delta-9 desaturase): Psefu_0357.

Name of this pathway: Fatty acid metabolism - Pseudomonas fulva
KEGG pathway pfv01212
Class: Pathway map

Modules complete in this genome:
beta-Oxidation, acyl-CoA synthesis (M00086)
Fatty acid biosynthesis, initiation (M00082)
Fatty acid biosynthesis, elongation (M00083)
beta-Oxidation (M00087)
